NT5008 (franciscozorrilla/melanie_screen_GEMs): Exchange and demand reactions
Organism: an organism or community that the file does not name
171 reactions.

Boundary reactions, extracellular space, both ways: D-Glucose; H2O; 2',3'-Cyclic AMP; 2',3'-Cyclic CMP; 2',3'-Cyclic GMP; 2',3'-Cyclic UMP; 2,3-diaminopropionate; H+; Bicarbonate; 2 Hydroxymethyl phenol; L-Leucine; 3'-AMP; 3'-cmp; 3'-GMP; 3-Oxoadipate; 3'-UMP; 4-Aminobenzoate; 4-Hydroxybenzaldehyde; L-Alanine; Chloride; L-alanine-D-glutamate-meso-2,6-diaminoheptanedioate-D-alanine; L-Arabinose; L Arabinitol; 4-Aminobutanoate; Acetoacetate; Acetaldehyde; N-Acetyl-D-glucosamine; Choline; N-Acetyl-D-mannosamine; N-Acetylmuramate; Phosphate; Riboflavin; R Acetoin; Ammonium; Adenine; L-Malate; D-Alanyl-D-alanine; D-Alanine; L-Glutamine; Glycine; L-Serine; L-Threonine; L-Arginine; Cys-Gly; Maltose; Maltotriose; N-Acetyl-D-glucosamine(anhydrous)N-Acetylmuramic acid; Fe3+; Arbutin; L-Lysine; Ornithine; L-Aspartate; Potassium; L-Proline; Cellobiose; Butanesulfonate; Benzaldehyde; Calcium; 1,5-Diaminopentane; Cellulose (n=6 repeating units); Choline sulfate; Citrate; Magnesium; Mn2+; Co2+; Zinc; Succinate; Cold adapted KDO(2)-lipid (A); CO2; Carbon monoxide; Cytosine; Cu2+; O2; L-Glutamate; Cytidine; Decanoate (n-C10:0); 2-Dehydro-3-deoxy-D-gluconate; Deoxyribose; D-Serine; Ethanolamine; Ethanesulfonate; Fe2+; Folate; D-Fructose; D-Galactose; Galactitol; D-Glucosamine; Reduced glutathione; Beta-1,3/1,4-glucan (Barley, n=6, Glc beta1->3,4 Glc); Beta-1,3/1,4-glucan (Barley, n=4, Glc beta1->3,4 Glc); Glycerol 3-phosphate; Glycine betaine; Glycerol 2-phosphate; Guanosine; Guanine; Hydrogen sulfide; Protoheme; Hexanesulfonate; L-Histidine; 4-Hydroxyphenylacetate; Hydroquinone; Hypoxanthine; Taurine; Indole 3 acetaldehyde; L-Isoleucine; Indole; Isethionate; Lactose; L-Lactate; Laminaribiose; Laminarin (n=30 repeat units, beta -1,3 glc); L-Lyxose; Maltoheptaose; Maltohexaose; Maltopentaose; Maltotetraose; D-Mannose; Two linked disacharide pentapeptide murein units (uncrosslinked, middle of chain); Two disacharide linked murein units, pentapeptide crosslinked tetrapeptide (A2pm->D-ala) (middle of chain); Two disacharide linked murein units, pentapeptide corsslinked tripeptide (A2pm->A2pm) (middle of chain); Three linked disacharide pentapeptide murein units (uncrosslinked, middle of chain); Three disacharide linked murein units (pentapeptide crosslinked tetrapeptide (A2pm->D-ala) tetrapeptide corsslinked tetrapeptide (A2pm->D-ala)) (middle of chain); Two disacharide linked murein units, tetrapeptide corsslinked tetrapeptide (A2pm->D-ala) (middle of chain); Three disacharide linked murein units (tetrapeptide crosslinked tetrapeptide (A2pm->D-ala) & tetrapeptide corsslinked tetrapeptide (A2pm->D-ala)) (middle of chain); Two linked disacharide pentapeptide and tetrapeptide murein units (uncrosslinked, middle of chain); Two linked disacharide tetrapeptide murein units (uncrosslinked, middle of chain); Two linked disacharide tetrapeptide and tripeptide murein units (uncrosslinked, middle of chain); Two linked disacharide pentapeptide and tripeptide murein units (uncrosslinked, middle of chain); L-Methionine; L Methionine S oxide; L methionine R oxide; Molybdate; Undecaprenyl-diphospho-N-acetylmuramoyl-(N-acetylglucosamine)-L-ala-D-glu-meso-2,6-diaminopimeloyl-D-ala-D-ala; Undecaprenyl diphosphate; Methanesulfonate; Nitrate; Nitric oxide; Octanoate (n-C8:0); Phenylacetic acid; (R)-Pantothenate; L-Prolinylglycine; Putrescine; Sulfate; Urate; L-Valine; Raffinose; Spermidine; Urea; D-Ribose; L-Rhamnose.
Boundary reactions, extracellular space, both ways: Salicin; D-Sorbitol; Sulfite; Sulfur; Sucrose; Sulfoacetate; Tetrathionate; Thiamin; Trehalose; Thiosulfate; Undecaprenyl phosphate; Uracil; Xanthine; Xylan (4 backbone units, 1 glcur side chain); Xylotriose; D-Xylose; Xylobiose.
Boundary reactions, cytosol, leaves the system: 5'-deoxyribose; Lipoate (protein bound); Molybdopterin guanine dinucleotide; Siroheme.